A KEGG organism pathway
Organism: Frischella perrara (Prokaryotes > Bacteria > other Gammaproteobacteria > Frischella)
Projected from a reference pathway through KEGG orthologs, so not all of it need apply to this organism.

Reaction sequence 1
(1) Pyruvate => (S)-2-Acetolactate. (S)-2-Acetolactate + CO2 <=> 2 Pyruvate (R00226, EC 2.2.1.6). Catalysed by acetolactate synthase I/II/III large subunit: FPB0191_00757, FPB0191_01700; acetolactate synthase I/III small subunit: FPB0191_00758; acetolactate synthase II small subunit: FPB0191_01699.
(2) (S)-2-Acetolactate <=> 3-Hydroxy-3-methyl-2-oxobutanoic acid (R05071, EC 1.1.1.86). Catalysed by ketol-acid reductoisomerase: FPB0191_01376.
(3) 3-Hydroxy-3-methyl-2-oxobutanoic acid => (R)-2,3-Dihydroxy-3-methylbutanoate. (R)-2,3-Dihydroxy-3-methylbutanoate + NADP+ <=> 3-Hydroxy-3-methyl-2-oxobutanoic acid + NADPH + H+ (R04440, EC 1.1.1.86). Catalysed by ketol-acid reductoisomerase: FPB0191_01376.
- Alternative to steps 2-3: (S)-2-Acetolactate => (R)-2,3-Dihydroxy-3-methylbutanoate. (R)-2,3-Dihydroxy-3-methylbutanoate + NADP+ <=> (S)-2-Acetolactate + NADPH + H+ (R04439, EC 1.1.1.86). Catalysed by ketol-acid reductoisomerase: FPB0191_01376.
(4) (R)-2,3-Dihydroxy-3-methylbutanoate => 3-Methyl-2-oxobutanoic acid. (R)-2,3-Dihydroxy-3-methylbutanoate <=> 3-Methyl-2-oxobutanoic acid + H2O (R04441, EC 4.2.1.9). Catalysed by dihydroxy-acid dehydratase: FPB0191_01697.
(5) 3-Methyl-2-oxobutanoic acid <=> L-Valine. L-Valine + 2-Oxoglutarate <=> 3-Methyl-2-oxobutanoic acid + L-Glutamate (R01214, EC 2.6.1.42). Catalysed by branched-chain amino acid aminotransferase: FPB0191_01698.
(6) New starting compound: 2-Oxobutanoate => (S)-2-Aceto-2-hydroxybutanoate. Pyruvate + 2-Oxobutanoate <=> (S)-2-Aceto-2-hydroxybutanoate + CO2 (R08648, EC 2.2.1.6). Catalysed by acetolactate synthase I/II/III large subunit: FPB0191_00757, FPB0191_01700; acetolactate synthase I/III small subunit: FPB0191_00758; acetolactate synthase II small subunit: FPB0191_01699.
(7) (S)-2-Aceto-2-hydroxybutanoate <=> (R)-3-Hydroxy-3-methyl-2-oxopentanoate (R05069, EC 1.1.1.86). Catalysed by ketol-acid reductoisomerase: FPB0191_01376.
(8) (R)-3-Hydroxy-3-methyl-2-oxopentanoate => (R)-2,3-Dihydroxy-3-methylpentanoate. (R)-2,3-Dihydroxy-3-methylpentanoate + NADP+ <=> (R)-3-Hydroxy-3-methyl-2-oxopentanoate + NADPH + H+ (R05068, EC 1.1.1.86). Catalysed by ketol-acid reductoisomerase: FPB0191_01376.
(9) (R)-2,3-Dihydroxy-3-methylpentanoate => (S)-3-Methyl-2-oxopentanoic acid. (R)-2,3-Dihydroxy-3-methylpentanoate <=> (S)-3-Methyl-2-oxopentanoic acid + H2O (R05070, EC 4.2.1.9). Catalysed by dihydroxy-acid dehydratase: FPB0191_01697.
(10) (S)-3-Methyl-2-oxopentanoic acid <=> L-Isoleucine. L-Isoleucine + 2-Oxoglutarate <=> (S)-3-Methyl-2-oxopentanoic acid + L-Glutamate (R02199, EC 2.6.1.42). Catalysed by branched-chain amino acid aminotransferase: FPB0191_01698.

Reaction sequence 2
(1) L-Aspartate => 4-Phospho-L-aspartate. ATP + L-Aspartate <=> ADP + 4-Phospho-L-aspartate (R00480, EC 2.7.2.4). Catalysed by aspartate kinase: FPB0191_00478; bifunctional aspartokinase / homoserine dehydrogenase 1: FPB0191_01961.
(2) 4-Phospho-L-aspartate => L-Aspartate 4-semialdehyde. L-Aspartate 4-semialdehyde + Orthophosphate + NADP+ <=> 4-Phospho-L-aspartate + NADPH + H+ (R02291, EC 1.2.1.11). Catalysed by aspartate-semialdehyde dehydrogenase: FPB0191_00035.
(3) L-Aspartate 4-semialdehyde => (2S,4S)-4-Hydroxy-2,3,4,5-tetrahydrodipicolinate. L-Aspartate 4-semialdehyde + Pyruvate <=> (2S,4S)-4-Hydroxy-2,3,4,5-tetrahydrodipicolinate + H2O (R10147, EC 4.3.3.7). Catalysed by 4-hydroxy-tetrahydrodipicolinate synthase: FPB0191_00851.
(4) (2S,4S)-4-Hydroxy-2,3,4,5-tetrahydrodipicolinate => 2,3,4,5-Tetrahydrodipicolinate. 2,3,4,5-Tetrahydrodipicolinate + NAD+ + H2O <=> (2S,4S)-4-Hydroxy-2,3,4,5-tetrahydrodipicolinate + NADH + H+ (R04198, EC 1.17.1.8). Catalysed by 4-hydroxy-tetrahydrodipicolinate reductase: FPB0191_00368. Alternatively: 2,3,4,5-Tetrahydrodipicolinate + NADP+ + H2O <=> (2S,4S)-4-Hydroxy-2,3,4,5-tetrahydrodipicolinate + NADPH + H+ (R04199, EC 1.17.1.8). Catalysed by 4-hydroxy-tetrahydrodipicolinate reductase: FPB0191_00368.
(5) 2,3,4,5-Tetrahydrodipicolinate => N-Succinyl-2-L-amino-6-oxoheptanedioate. Succinyl-CoA + 2,3,4,5-Tetrahydrodipicolinate + H2O <=> CoA + N-Succinyl-2-L-amino-6-oxoheptanedioate (R04365, EC 2.3.1.117). Catalysed by 2,3,4,5-tetrahydropyridine-2,6-dicarboxylate N-succinyltransferase: FPB0191_01654.
(6) N-Succinyl-2-L-amino-6-oxoheptanedioate => N-Succinyl-LL-2,6-diaminoheptanedioate. N-Succinyl-LL-2,6-diaminoheptanedioate + 2-Oxoglutarate <=> N-Succinyl-2-L-amino-6-oxoheptanedioate + L-Glutamate (R04475, EC 2.6.1.17). Catalysed by acetylornithine/N-succinyldiaminopimelate aminotransferase: FPB0191_02320.
(7) N-Succinyl-LL-2,6-diaminoheptanedioate => LL-2,6-Diaminoheptanedioate. N-Succinyl-LL-2,6-diaminoheptanedioate + H2O <=> Succinate + LL-2,6-Diaminoheptanedioate (R02734, EC 3.5.1.18). Catalysed by succinyl-diaminopimelate desuccinylase: FPB0191_00754.
(8) LL-2,6-Diaminoheptanedioate <=> meso-2,6-Diaminoheptanedioate (R02735, EC 5.1.1.7). Catalysed by diaminopimelate epimerase: FPB0191_01312.
(9) meso-2,6-Diaminoheptanedioate => L-Lysine. meso-2,6-Diaminoheptanedioate <=> L-Lysine + CO2 (R00451, EC 4.1.1.20). Catalysed by diaminopimelate decarboxylase: FPB0191_01313.

Reaction sequence 3 (genes listed for only part of it)
(1) L-Aspartate => 4-Phospho-L-aspartate. Reaction R00480 (FPB0191_00478, FPB0191_01961), as in step 1 of reaction sequence 2.
(2) 4-Phospho-L-aspartate => L-Aspartate 4-semialdehyde. Reaction R02291 (FPB0191_00035), as in step 2 of reaction sequence 2.
(3) L-Aspartate 4-semialdehyde => L-Homoserine. L-Homoserine + NAD+ <=> L-Aspartate 4-semialdehyde + NADH + H+ (R01773, EC 1.1.1.3). Catalysed by bifunctional aspartokinase / homoserine dehydrogenase 1: FPB0191_01961. Alternatively: L-Homoserine + NADP+ <=> L-Aspartate 4-semialdehyde + NADPH + H+ (R01775, EC 1.1.1.3). Catalysed by bifunctional aspartokinase / homoserine dehydrogenase 1: FPB0191_01961.
(4) L-Homoserine => O-Succinyl-L-homoserine. Succinyl-CoA + L-Homoserine <=> CoA + O-Succinyl-L-homoserine (R01777, EC 2.3.1.46). Catalysed by homoserine O-succinyltransferase/O-acetyltransferase: FPB0191_00065.
(5) O-Succinyl-L-homoserine => L-Cystathionine. O-Succinyl-L-homoserine + L-Cysteine <=> L-Cystathionine + Succinate (R03260, EC 2.5.1.48). Catalysed by cystathionine gamma-synthase: FPB0191_01992.
(6) From the product of step 3: L-Homoserine => O-Phospho-L-homoserine. ATP + L-Homoserine <=> ADP + O-Phospho-L-homoserine (R01771, EC 2.7.1.39). Catalysed by homoserine kinase: FPB0191_01960.
(7) O-Phospho-L-homoserine => L-Cystathionine. Reaction R13363. No gene is listed for this step.
(8) L-Cystathionine => L-Homocysteine. L-Cystathionine + H2O <=> L-Homocysteine + Ammonia + Pyruvate (R01286, EC 4.4.1.13). Catalysed by cysteine-S-conjugate beta-lyase: FPB0191_00021.
(9) L-Homocysteine => L-Methionine. 5-Methyltetrahydropteroyltri-L-glutamate + L-Homocysteine <=> Tetrahydropteroyltri-L-glutamate + L-Methionine (R04405, EC 2.1.1.14). Catalysed by 5-methyltetrahydropteroyltriglutamate--homocysteine methyltransferase: FPB0191_02287.

Reaction sequence 4
(1) 5-Phospho-alpha-D-ribose 1-diphosphate => 1-(5-Phospho-D-ribosyl)-ATP. 1-(5-Phospho-D-ribosyl)-ATP + Diphosphate <=> ATP + 5-Phospho-alpha-D-ribose 1-diphosphate (R01071, EC 2.4.2.17). Catalysed by ATP phosphoribosyltransferase: FPB0191_01288.
(2) 1-(5-Phospho-D-ribosyl)-ATP => Phosphoribosyl-AMP. 1-(5-Phospho-D-ribosyl)-ATP + H2O <=> Phosphoribosyl-AMP + Diphosphate (R04035, EC 3.6.1.31). Catalysed by phosphoribosyl-AMP cyclohydrolase / phosphoribosyl-ATP pyrophosphohydrolase: FPB0191_01295.
(3) Phosphoribosyl-AMP => 5-(5-Phospho-D-ribosylaminoformimino)-1-(5-phosphoribosyl)-imidazole-4-carboxamide. Phosphoribosyl-AMP + H2O <=> 5-(5-Phospho-D-ribosylaminoformimino)-1-(5-phosphoribosyl)-imidazole-4-carboxamide (R04037, EC 3.5.4.19). Catalysed by phosphoribosyl-AMP cyclohydrolase / phosphoribosyl-ATP pyrophosphohydrolase: FPB0191_01295.
(4) 5-(5-Phospho-D-ribosylaminoformimino)-1-(5-phosphoribosyl)-imidazole-4-carboxamide <=> N-(5'-Phospho-D-1'-ribulosylformimino)-5-amino-1-(5''-phospho-D-ribosyl)-4-imidazolecarboxamide (R04640, EC 5.3.1.16). Catalysed by phosphoribosylformimino-5-aminoimidazole carboxamide ribotide isomerase: FPB0191_01293.
(5) N-(5'-Phospho-D-1'-ribulosylformimino)-5-amino-1-(5''-phospho-D-ribosyl)-4-imidazolecarboxamide => D-erythro-1-(Imidazol-4-yl)glycerol 3-phosphate. N-(5'-Phospho-D-1'-ribulosylformimino)-5-amino-1-(5''-phospho-D-ribosyl)-4-imidazolecarboxamide + L-Glutamine <=> D-erythro-1-(Imidazol-4-yl)glycerol 3-phosphate + 1-(5'-Phosphoribosyl)-5-amino-4-imidazolecarboxamide + L-Glutamate (R04558, EC 4.3.2.10). Catalysed by imidazole glycerol-phosphate synthase subunit HisF: FPB0191_01294; imidazole glycerol-phosphate synthase subunit HisH: FPB0191_01292.
(6) D-erythro-1-(Imidazol-4-yl)glycerol 3-phosphate => 3-(Imidazol-4-yl)-2-oxopropyl phosphate. D-erythro-1-(Imidazol-4-yl)glycerol 3-phosphate <=> 3-(Imidazol-4-yl)-2-oxopropyl phosphate + H2O (R03457, EC 4.2.1.19). Catalysed by imidazoleglycerol-phosphate dehydratase / histidinol-phosphatase: FPB0191_01291.
(7) 3-(Imidazol-4-yl)-2-oxopropyl phosphate => L-Histidinol phosphate. L-Histidinol phosphate + 2-Oxoglutarate <=> 3-(Imidazol-4-yl)-2-oxopropyl phosphate + L-Glutamate (R03243, EC 2.6.1.9). Catalysed by histidinol-phosphate aminotransferase: FPB0191_00121, FPB0191_01290.
(8) L-Histidinol phosphate => L-Histidinol. L-Histidinol phosphate + H2O <=> L-Histidinol + Orthophosphate (R03013, EC 3.1.3.15). Catalysed by imidazoleglycerol-phosphate dehydratase / histidinol-phosphatase: FPB0191_01291.
(9) L-Histidinol => L-Histidinal. L-Histidinol + NAD+ <=> L-Histidinal + NADH + H+ (R03012, EC 1.1.1.23). Catalysed by histidinol dehydrogenase: FPB0191_01289.
(10) L-Histidinal => L-Histidine. L-Histidinal + H2O + NAD+ <=> L-Histidine + NADH + H+ (R01163, EC 1.1.1.23). Catalysed by histidinol dehydrogenase: FPB0191_01289.

Reaction sequence 5 (genes listed for only part of it)
(1) Phosphoenolpyruvate + D-Erythrose 4-phosphate => 2-Dehydro-3-deoxy-D-arabino-heptonate 7-phosphate. Phosphoenolpyruvate + D-Erythrose 4-phosphate + H2O <=> 2-Dehydro-3-deoxy-D-arabino-heptonate 7-phosphate + Orthophosphate (R01826, EC 2.5.1.54). Catalysed by 3-deoxy-7-phosphoheptulonate synthase: FPB0191_00356.
(2) 2-Dehydro-3-deoxy-D-arabino-heptonate 7-phosphate => 3-Dehydroquinate. 2-Dehydro-3-deoxy-D-arabino-heptonate 7-phosphate <=> 3-Dehydroquinate + Orthophosphate (R03083, EC 4.2.3.4). Catalysed by 3-dehydroquinate synthase: FPB0191_00357.
(3) 3-Dehydroquinate => 3-Dehydroshikimate. 3-Dehydroquinate <=> 3-Dehydroshikimate + H2O (R03084, EC 4.2.1.10). Catalysed by 3-dehydroquinate dehydratase I: FPB0191_00331.
(4) 3-Dehydroshikimate => Shikimate. Reaction R02413. No gene is listed for this step.
(5) Shikimate => Shikimate 3-phosphate. ATP + Shikimate <=> ADP + Shikimate 3-phosphate (R02412, EC 2.7.1.71). Catalysed by shikimate kinase: FPB0191_00330, FPB0191_02033.
(6) Shikimate 3-phosphate => 5-O-(1-Carboxyvinyl)-3-phosphoshikimate. Phosphoenolpyruvate + Shikimate 3-phosphate <=> Orthophosphate + 5-O-(1-Carboxyvinyl)-3-phosphoshikimate (R03460, EC 2.5.1.19). Catalysed by 3-phosphoshikimate 1-carboxyvinyltransferase: FPB0191_00973.
(7) 5-O-(1-Carboxyvinyl)-3-phosphoshikimate => Chorismate. 5-O-(1-Carboxyvinyl)-3-phosphoshikimate <=> Chorismate + Orthophosphate (R01714, EC 4.2.3.5). Catalysed by chorismate synthase: FPB0191_01652.

Reaction sequence 6
(1) Chorismate => Anthranilate. Chorismate + Ammonia <=> Anthranilate + Pyruvate + H2O (R00985, EC 4.1.3.27). Catalysed by anthranilate synthase component I: FPB0191_02294; anthranilate synthase/phosphoribosyltransferase: FPB0191_02295. Alternatively: Chorismate + L-Glutamine <=> Anthranilate + Pyruvate + L-Glutamate (R00986, EC 4.1.3.27). Catalysed by anthranilate synthase component I: FPB0191_02294; anthranilate synthase/phosphoribosyltransferase: FPB0191_02295.
(2) Anthranilate => N-(5-Phospho-D-ribosyl)anthranilate. N-(5-Phospho-D-ribosyl)anthranilate + Diphosphate <=> Anthranilate + 5-Phospho-alpha-D-ribose 1-diphosphate (R01073, EC 2.4.2.18). Catalysed by anthranilate synthase/phosphoribosyltransferase: FPB0191_02295.
(3) N-(5-Phospho-D-ribosyl)anthranilate <=> 1-(2-Carboxyphenylamino)-1-deoxy-D-ribulose 5-phosphate (R03509, EC 5.3.1.24). Catalysed by indole-3-glycerol phosphate synthase / phosphoribosylanthranilate isomerase: FPB0191_02296.
(4) 1-(2-Carboxyphenylamino)-1-deoxy-D-ribulose 5-phosphate => Indoleglycerol phosphate. 1-(2-Carboxyphenylamino)-1-deoxy-D-ribulose 5-phosphate <=> Indoleglycerol phosphate + CO2 + H2O (R03508, EC 4.1.1.48). Catalysed by indole-3-glycerol phosphate synthase / phosphoribosylanthranilate isomerase: FPB0191_02296.
(5) Indoleglycerol phosphate => L-Tryptophan. L-Serine + Indoleglycerol phosphate <=> L-Tryptophan + D-Glyceraldehyde 3-phosphate + H2O (R02722, EC 4.2.1.20). Catalysed by tryptophan synthase alpha chain: FPB0191_02298; tryptophan synthase beta chain: FPB0191_02297.

Reaction sequence 7
(1) Glycerone phosphate <=> D-Glyceraldehyde 3-phosphate. D-Glyceraldehyde 3-phosphate <=> Glycerone phosphate (R01015, EC 5.3.1.1). Catalysed by triosephosphate isomerase (TIM): FPB0191_00751.
(2) D-Glyceraldehyde 3-phosphate <=> 3-Phospho-D-glyceroyl phosphate. D-Glyceraldehyde 3-phosphate + Orthophosphate + NAD+ <=> 3-Phospho-D-glyceroyl phosphate + NADH + H+ (R01061, EC 1.2.1.12). Catalysed by glyceraldehyde 3-phosphate dehydrogenase (phosphorylating): FPB0191_00836.
(3) 3-Phospho-D-glyceroyl phosphate <=> 3-Phospho-D-glycerate. ATP + 3-Phospho-D-glycerate <=> ADP + 3-Phospho-D-glyceroyl phosphate (R01512, EC 2.7.2.3). Catalysed by phosphoglycerate kinase: FPB0191_02250.
(4) 3-Phospho-D-glycerate <=> 2-Phospho-D-glycerate. 2-Phospho-D-glycerate <=> 3-Phospho-D-glycerate (R01518, EC 5.4.2.11, 5.4.2.12). Catalysed by 2,3-bisphosphoglycerate-dependent phosphoglycerate mutase: FPB0191_00868; 2,3-bisphosphoglycerate-independent phosphoglycerate mutase: FPB0191_00191.
(5) 2-Phospho-D-glycerate <=> Phosphoenolpyruvate. 2-Phospho-D-glycerate <=> Phosphoenolpyruvate + H2O (R00658, EC 4.2.1.11). Catalysed by enolase 1/2/3: FPB0191_00506.
(6) Phosphoenolpyruvate => Pyruvate. ATP + Pyruvate <=> ADP + Phosphoenolpyruvate (R00200, EC 2.7.1.40). Catalysed by pyruvate kinase: FPB0191_01187.

Reaction sequence 8
(1) L-Glutamate => N-Acetyl-L-glutamate. Acetyl-CoA + L-Glutamate <=> CoA + N-Acetyl-L-glutamate (R00259, EC 2.3.1.1). Catalysed by argininosuccinate lyase / amino-acid N-acetyltransferase: FPB0191_01728; amino-acid N-acetyltransferase: FPB0191_00052.
(2) N-Acetyl-L-glutamate => N-Acetyl-L-glutamate 5-phosphate. ATP + N-Acetyl-L-glutamate <=> ADP + N-Acetyl-L-glutamate 5-phosphate (R02649, EC 2.7.2.8). Catalysed by acetylglutamate kinase: FPB0191_01730.
(3) N-Acetyl-L-glutamate 5-phosphate => N-Acetyl-L-glutamate 5-semialdehyde. N-Acetyl-L-glutamate 5-semialdehyde + Orthophosphate + NADP+ <=> N-Acetyl-L-glutamate 5-phosphate + NADPH + H+ (R03443, EC 1.2.1.38). Catalysed by N-acetyl-gamma-glutamyl-phosphate reductase: FPB0191_01731.
(4) N-Acetyl-L-glutamate 5-semialdehyde => N-Acetylornithine. N-Acetylornithine + 2-Oxoglutarate <=> N-Acetyl-L-glutamate 5-semialdehyde + L-Glutamate (R02283, EC 2.6.1.11). Catalysed by acetylornithine/N-succinyldiaminopimelate aminotransferase: FPB0191_02320.
(5) N-Acetylornithine => L-Ornithine. N-Acetylornithine + H2O <=> Acetate + L-Ornithine (R00669, EC 3.5.1.16). Catalysed by acetylornithine deacetylase: FPB0191_00974.

Reaction sequence 9
(1) D-Fructose 6-phosphate + D-Glyceraldehyde 3-phosphate <=> D-Erythrose 4-phosphate + D-Xylulose 5-phosphate (R01067, EC 2.2.1.1). Catalysed by transketolase: FPB0191_00497.
(2) D-Erythrose 4-phosphate + D-Fructose 6-phosphate <=> Sedoheptulose 7-phosphate + D-Glyceraldehyde 3-phosphate. Sedoheptulose 7-phosphate + D-Glyceraldehyde 3-phosphate <=> D-Erythrose 4-phosphate + D-Fructose 6-phosphate (R08575, EC 2.2.1.2). Catalysed by transaldolase: FPB0191_00498.
(3) Sedoheptulose 7-phosphate + D-Glyceraldehyde 3-phosphate <=> D-Ribose 5-phosphate + D-Xylulose 5-phosphate (R01641, EC 2.2.1.1). Catalysed by transketolase: FPB0191_00497.
(4) D-Xylulose 5-phosphate <=> D-Ribulose 5-phosphate. D-Ribulose 5-phosphate <=> D-Xylulose 5-phosphate (R01529, EC 5.1.3.1). Catalysed by ribulose-phosphate 3-epimerase: FPB0191_02040.
(5) D-Ribulose 5-phosphate <=> D-Ribose 5-phosphate. D-Ribose 5-phosphate <=> D-Ribulose 5-phosphate (R01056, EC 5.3.1.6). Catalysed by ribose 5-phosphate isomerase A: FPB0191_00016.

Reaction sequence 10
(1) 3-Phospho-D-glycerate <=> 3-Phosphonooxypyruvate. 3-Phospho-D-glycerate + NAD+ <=> 3-Phosphonooxypyruvate + NADH + H+ (R01513, EC 1.1.1.95). Catalysed by D-3-phosphoglycerate dehydrogenase / 2-oxoglutarate reductase: FPB0191_00015.
(2) 3-Phosphonooxypyruvate <=> O-Phospho-L-serine. O-Phospho-L-serine + 2-Oxoglutarate <=> 3-Phosphonooxypyruvate + L-Glutamate (R04173, EC 2.6.1.52). Catalysed by phosphoserine aminotransferase: FPB0191_01381.
(3) O-Phospho-L-serine => L-Serine. O-Phospho-L-serine + H2O <=> L-Serine + Orthophosphate (R00582, EC 3.1.3.3). Catalysed by phosphoserine phosphatase: FPB0191_00305.

Reaction sequence 11
(1) Chorismate <=> Prephenate (R01715, EC 5.4.99.5). Catalysed by chorismate mutase / prephenate dehydratase: FPB0191_01772; chorismate mutase / prephenate dehydrogenase: FPB0191_00141.
(2) Prephenate => Phenylpyruvate. Prephenate <=> Phenylpyruvate + H2O + CO2 (R01373, EC 4.2.1.51). Catalysed by chorismate mutase / prephenate dehydratase: FPB0191_01772.
(3) Phenylpyruvate => L-Phenylalanine. L-Phenylalanine + 2-Oxoglutarate <=> Phenylpyruvate + L-Glutamate (R00694, EC 2.6.1.1, 2.6.1.57, 2.6.1.9). Catalysed by aspartate aminotransferase: FPB0191_02243; histidinol-phosphate aminotransferase: FPB0191_00121, FPB0191_01290; aromatic-amino-acid transaminase: FPB0191_00469.

Reaction sequence 12
(1) Chorismate => Prephenate. Reaction R01715 (FPB0191_01772, FPB0191_00141), as in step 1 of reaction sequence 11.
(2) Prephenate => 3-(4-Hydroxyphenyl)pyruvate. Prephenate + NAD+ <=> 3-(4-Hydroxyphenyl)pyruvate + CO2 + NADH + H+ (R01728, EC 1.3.1.12). Catalysed by chorismate mutase / prephenate dehydrogenase: FPB0191_00141.
(3) 3-(4-Hydroxyphenyl)pyruvate => L-Tyrosine. L-Tyrosine + 2-Oxoglutarate <=> 3-(4-Hydroxyphenyl)pyruvate + L-Glutamate (R00734, EC 2.6.1.1, 2.6.1.57, 2.6.1.9). Catalysed by aspartate aminotransferase: FPB0191_02243; histidinol-phosphate aminotransferase: FPB0191_00121, FPB0191_01290; aromatic-amino-acid transaminase: FPB0191_00469.

Reaction sequence 13
(1) L-Glutamate => L-Glutamyl 5-phosphate. ATP + L-Glutamate <=> ADP + L-Glutamyl 5-phosphate (R00239, EC 2.7.2.11). Catalysed by glutamate 5-kinase: FPB0191_01347.
(2) L-Glutamyl 5-phosphate => L-Glutamate 5-semialdehyde. L-Glutamate 5-semialdehyde + Orthophosphate + NADP+ <=> L-Glutamyl 5-phosphate + NADPH + H+ (R03313, EC 1.2.1.41). Catalysed by glutamate-5-semialdehyde dehydrogenase: FPB0191_01345.
(3) L-Glutamate 5-semialdehyde => (S)-1-Pyrroline-5-carboxylate. L-Glutamate 5-semialdehyde <=> (S)-1-Pyrroline-5-carboxylate + H2O (R03314). Non-enzymatic.
(4) (S)-1-Pyrroline-5-carboxylate => L-Proline. L-Proline + NADP+ <=> (S)-1-Pyrroline-5-carboxylate + NADPH + H+ (R01251, EC 1.5.1.2). Catalysed by pyrroline-5-carboxylate reductase: FPB0191_01229, FPB0191_02063.

Reaction sequence 14
(1) Carbamoyl phosphate + L-Ornithine => L-Citrulline. Carbamoyl phosphate + L-Ornithine <=> Orthophosphate + L-Citrulline (R01398, EC 2.1.3.3). Catalysed by ornithine carbamoyltransferase: FPB0191_00271.
(2) L-Citrulline + L-Aspartate => N-(L-Arginino)succinate. ATP + L-Citrulline + L-Aspartate <=> AMP + Diphosphate + N-(L-Arginino)succinate (R01954, EC 6.3.4.5). Catalysed by argininosuccinate synthase: FPB0191_01729.
(3) N-(L-Arginino)succinate => L-Arginine + Fumarate. N-(L-Arginino)succinate <=> Fumarate + L-Arginine (R01086, EC 4.3.2.1). Catalysed by argininosuccinate lyase / amino-acid N-acetyltransferase: FPB0191_01728.

Reaction sequence 15
(1) L-Serine => O-Acetyl-L-serine. L-Serine + Acetyl-CoA <=> O-Acetyl-L-serine + CoA (R00586, EC 2.3.1.30). Catalysed by serine O-acetyltransferase: FPB0191_02270.
(2) O-Acetyl-L-serine + Hydrogen sulfide => L-Cysteine. O-Acetyl-L-serine + Hydrogen sulfide <=> L-Cysteine + Acetate (R00897, EC 2.5.1.47). Catalysed by cysteine synthase: FPB0191_01254.

Reaction sequence 16 (genes listed for only part of it)
(1) Pyruvate => (R)-2-Methylmalate. Reaction R07399. No gene is listed for this step.
(2) (R)-2-Methylmalate => 2-Methylmaleate. (R)-2-Methylmalate <=> 2-Methylmaleate + H2O (R03896, EC 4.2.1.35). Catalysed by 3-isopropylmalate/(R)-2-methylmalate dehydratase large subunit: FPB0191_01533; 3-isopropylmalate/(R)-2-methylmalate dehydratase small subunit: FPB0191_01532.
(3) 2-Methylmaleate => D-erythro-3-Methylmalate. 2-Methylmaleate + H2O <=> D-erythro-3-Methylmalate (R03898, EC 4.2.1.35). Catalysed by 3-isopropylmalate/(R)-2-methylmalate dehydratase large subunit: FPB0191_01533; 3-isopropylmalate/(R)-2-methylmalate dehydratase small subunit: FPB0191_01532.
(4) D-erythro-3-Methylmalate => 2-Oxobutanoate. 2-Oxobutanoate + CO2 + NADH + H+ <=> D-erythro-3-Methylmalate + NAD+ (R00994, EC 1.1.1.85). Catalysed by 3-isopropylmalate dehydrogenase: FPB0191_01534.

Reaction sequence 17 (genes listed for only part of it)
(1) L-Methionine => S-Adenosyl-L-methionine. Orthophosphate + Diphosphate + S-Adenosyl-L-methionine <=> ATP + L-Methionine + H2O (R00177, EC 2.5.1.6). Catalysed by S-adenosylmethionine synthetase: FPB0191_02128.
(2) S-Adenosyl-L-methionine => S-Adenosyl-L-homocysteine. Reaction R10404. No gene is listed for this step.
(3) S-Adenosyl-L-homocysteine => S-Ribosyl-L-homocysteine. S-Adenosyl-L-homocysteine + H2O <=> S-Ribosyl-L-homocysteine + Adenine (R00194, EC 3.2.2.9). Catalysed by adenosylhomocysteine nucleosidase: FPB0191_01604.
(4) S-Ribosyl-L-homocysteine => L-Homocysteine. S-Ribosyl-L-homocysteine <=> (S)-4,5-Dihydroxypentane-2,3-dione + L-Homocysteine (R01291, EC 4.4.1.21). Catalysed by S-ribosylhomocysteine lyase: FPB0191_00842.
(5) L-Homocysteine => L-Cystathionine. Reaction R10305. No gene is listed for this step.
(6) L-Cystathionine => L-Cysteine. Reaction R01001. No gene is listed for this step.

Reaction sequence 18 (genes listed for only part of it)
(1) D-Ribulose 5-phosphate + Formaldehyde <=> D-arabino-Hex-3-ulose 6-phosphate. Reaction R05338. No gene is listed for this step.
(2) D-arabino-Hex-3-ulose 6-phosphate <=> D-Fructose 6-phosphate. Reaction R05339. No gene is listed for this step.
(3) D-Fructose 6-phosphate <=> D-Fructose 1,6-bisphosphate. ATP + D-Fructose 6-phosphate <=> ADP + D-Fructose 1,6-bisphosphate (R00756, EC 2.7.1.11). Catalysed by 6-phosphofructokinase 1: FPB0191_00058.
(4) D-Fructose 1,6-bisphosphate <=> D-Glyceraldehyde 3-phosphate. D-Fructose 1,6-bisphosphate <=> Glycerone phosphate + D-Glyceraldehyde 3-phosphate (R01068, EC 4.1.2.13). Catalysed by fructose-bisphosphate aldolase, class II: FPB0191_02249.

Further reactions
- N-Acetyl-L-citrulline => L-Citrulline. N-Acetyl-L-citrulline + H2O <=> Acetate + L-Citrulline (R09107, EC 3.5.1.16). Catalysed by acetylornithine deacetylase: FPB0191_00974.
- L-Threonine => 2-Oxobutanoate. L-Threonine <=> 2-Oxobutanoate + Ammonia (R00996, EC 4.3.1.19). Catalysed by threonine dehydratase: FPB0191_01696.
- O-Phospho-L-homoserine => L-Threonine. O-Phospho-L-homoserine + H2O <=> L-Threonine + Orthophosphate (R01466, EC 4.2.3.1). Catalysed by threonine synthase: FPB0191_01959.
- Prephenate => L-Arogenate. Oxaloacetate + L-Arogenate <=> L-Aspartate + Prephenate (R01731, EC 2.6.1.57). Catalysed by aromatic-amino-acid transaminase: FPB0191_00469.
- L-Arogenate => L-Phenylalanine. L-Arogenate <=> L-Phenylalanine + H2O + CO2 (R00691, EC 4.2.1.51). Catalysed by chorismate mutase / prephenate dehydratase: FPB0191_01772.
- D-Ribose 5-phosphate => 5-Phospho-alpha-D-ribose 1-diphosphate. ATP + D-Ribose 5-phosphate <=> AMP + 5-Phospho-alpha-D-ribose 1-diphosphate (R01049, EC 2.7.6.1). Catalysed by ribose-phosphate pyrophosphokinase: FPB0191_00399.
- Pyruvate => Oxaloacetate. ATP + Pyruvate + HCO3- <=> ADP + Orthophosphate + Oxaloacetate (R00344, EC 6.4.1.1). Catalysed by pyruvate carboxylase: FPB0191_00860.
- 3-Methyl-2-oxobutanoic acid => alpha-Isopropylmalate. alpha-Isopropylmalate + CoA <=> Acetyl-CoA + 3-Methyl-2-oxobutanoic acid + H2O (R01213, EC 2.3.3.13). Catalysed by 2-isopropylmalate synthase: FPB0191_01535.
- alpha-Isopropylmalate => (2R,3S)-3-Isopropylmalate. (2R,3S)-3-Isopropylmalate <=> alpha-Isopropylmalate (R10170, EC 4.2.1.33). Catalysed by 3-isopropylmalate/(R)-2-methylmalate dehydratase large subunit: FPB0191_01533; 3-isopropylmalate/(R)-2-methylmalate dehydratase small subunit: FPB0191_01532.
- (2R,3S)-3-Isopropylmalate => 4-Methyl-2-oxopentanoate. (2R,3S)-3-Isopropylmalate + NAD+ <=> 4-Methyl-2-oxopentanoate + CO2 + NADH + H+ (R10052, EC 1.1.1.85). Catalysed by 3-isopropylmalate dehydrogenase: FPB0191_01534.
- L-Aspartate <=> Oxaloacetate. L-Aspartate + 2-Oxoglutarate <=> Oxaloacetate + L-Glutamate (R00355, EC 2.6.1.1). Catalysed by aspartate aminotransferase: FPB0191_02243.
- L-Aspartate => L-Alanine. L-Aspartate <=> L-Alanine + CO2 (R00397, EC 4.1.1.12). Catalysed by aspartate 4-decarboxylase: FPB0191_01217.
- L-Aspartate => L-Asparagine. ATP + L-Aspartate + Ammonia <=> AMP + Diphosphate + L-Asparagine (R00483, EC 6.3.1.1). Catalysed by aspartate--ammonia ligase: FPB0191_01388.
- L-Aspartate => L-Asparagine. ATP + L-Aspartate + L-Glutamine + H2O <=> AMP + Diphosphate + L-Asparagine + L-Glutamate (R00578, EC 6.3.5.4). Catalysed by asparagine synthase (glutamine-hydrolysing): FPB0191_00055.
- L-Glutamate => L-Glutamine. ATP + L-Glutamate + Ammonia <=> ADP + Orthophosphate + L-Glutamine (R00253, EC 6.3.1.2). Catalysed by glutamine synthetase: FPB0191_02274.
- L-Glutamine => L-Glutamate. 2 L-Glutamate + NADP+ <=> L-Glutamine + 2-Oxoglutarate + NADPH + H+ (R00114, EC 1.4.1.13). Catalysed by glutamate synthase (NADPH) large chain: FPB0191_01955; glutamate synthase (NADPH) small chain: FPB0191_01954.
- Glycine <=> L-Serine. 5,10-Methylenetetrahydrofolate + Glycine + H2O <=> Tetrahydrofolate + L-Serine (R00945, EC 2.1.2.1). Catalysed by glycine hydroxymethyltransferase: FPB0191_01479.
- L-Serine => Pyruvate. L-Serine <=> Pyruvate + Ammonia (R00220, EC 4.3.1.17, 4.3.1.19). Catalysed by L-serine dehydratase: FPB0191_02324; threonine dehydratase: FPB0191_01696.
- 2-Oxoglutarate <=> L-Glutamate. L-Alanine + 2-Oxoglutarate <=> Pyruvate + L-Glutamate (R00258, EC 2.6.1.2). Catalysed by alanine-synthesizing transaminase: FPB0191_01767.
- (S)-1-Pyrroline-5-carboxylate => L-Proline. L-Proline + NAD+ <=> (S)-1-Pyrroline-5-carboxylate + NADH + H+ (R01248, EC 1.5.1.2). Catalysed by pyrroline-5-carboxylate reductase: FPB0191_01229, FPB0191_02063.
- O-Phospho-L-serine => L-Cysteine. O-Phospho-L-serine + Hydrogen sulfide <=> L-Cysteine + Orthophosphate (R07274, EC 2.5.1.47). Catalysed by cysteine synthase: FPB0191_01254.
- L-Histidinol => L-Histidine. L-Histidinol + 2 NAD+ + H2O <=> L-Histidine + 2 NADH + 2 H+ (R01158, EC 1.1.1.23). Catalysed by histidinol dehydrogenase: FPB0191_01289.
- L-Leucine <=> 4-Methyl-2-oxopentanoate. L-Leucine + 2-Oxoglutarate <=> 4-Methyl-2-oxopentanoate + L-Glutamate (R01090, EC 2.6.1.42). Catalysed by branched-chain amino acid aminotransferase: FPB0191_01698.

This pathway is Biosynthesis of amino acids - Frischella perrara.
KEGG pathway fpp01230
Class: Pathway map

This map presents a modular architecture of the biosynthesis pathways of twenty amino acids, which may be viewed as consisting of the core part and its extensions. The core part is the KEGG module for conversion of three-carbon compounds from glyceraldehyde-3P to pyruvate, together with the pathways around serine and glycine. This KEGG module is the most conserved one in the KEGG MODULE database and is found in almost all the completely sequenced genomes. The extensions are the pathways containing the reaction modules RM001, RM033, RM032, and RM002 for biosynthesis of branched-chain amino acids (left) and basic amino acids (bottom), and the pathways for biosynthesis of histidine and aromatic amino acids (top right). It is interesting to note that the so-called essential amino acids that cannot be synthesized in human and other organisms generally appear in these extensions. Furthermore, the bottom extension of basic amino acids appears to be most divergent containing multiple pathways for lysine biosynthesis and multiple gene sets for arginine biosynthesis.

Modules complete in this genome
- Valine/isoleucine biosynthesis, pyruvate => valine / 2-oxobutanoate => isoleucine (M00019)
- Serine biosynthesis, glycerate-3P => serine (M00020)
- Cysteine biosynthesis, serine => cysteine (M00021)
- Shikimate pathway, phosphoenolpyruvate + erythrose-4P => chorismate (M00022)
- Tryptophan biosynthesis, chorismate => tryptophan (M00023)
- Phenylalanine biosynthesis, chorismate => phenylpyruvate => phenylalanine (M00024)
- Tyrosine biosynthesis, chorismate => HPP => tyrosine (M00025)
- Histidine biosynthesis, PRPP => histidine (M00026)
- Ornithine biosynthesis, glutamate => ornithine (M00028)
- Glycolysis, core module involving three-carbon compounds (M00002)
- PRPP biosynthesis, ribose-5P => PRPP (M00005)
- Pentose phosphate pathway, non-oxidative phase, fructose-6P => ribose-5P (M00007)
- Proline biosynthesis, glutamate => proline (M00015)
- Lysine biosynthesis, succinyl-DAP pathway, aspartate => lysine (M00016)
- Methionine biosynthesis, aspartate => homoserine => methionine (M00017)
- Threonine biosynthesis, aspartate => homoserine => threonine (M00018)
- Isoleucine biosynthesis, threonine => 2-oxobutanoate => isoleucine (M00570)
- Leucine biosynthesis, 2-oxoisovalerate => 2-oxoisocaproate (M00432)
- Arginine biosynthesis, ornithine => arginine (M00844)
